Transport in Prochlorococcus marinus subsp. pastoris str. CCMP1986
Subsystem of Model Exported from COBRA Toolbox (Robaina/cgem_galapagos), a genome-scale metabolic model of Prochlorococcus marinus subsp. pastoris str. CCMP1986. It holds 63 reactions and 50 genes.

reaction | equation | compartment | EC | gene rule | PMID
GlycolateTRANS: Glycolate Transport | Glycolate [cytoplasm] <-> Glycolate [extracellular] | several | - | - | -
3_Phospho_D_glycerateTRANScar: 3_Phospho_D_glycerate Transport carboxysome | 3-Phospho-D-glycerate [unknownCompartment2] -> 3-Phospho-D-glycerate [cytoplasm] | several | - | - | -
AmmoniaTRANS: Ammonia Transport | Ammonia [cytoplasm] <-> Ammonia [extracellular] | several | - | COBRAProtein106 | -
BiomassTRANS: Biomass transport | Biomass [cytoplasm] <-> Biomass [extracellular] | several | - | - | -
CadaverineOUT: Cadaverine Release | Cadaverine [cytoplasm] <-> Cadaverine [extracellular] | several | - | - | -
CadmiumTRANS: Cadmium diffusion | Cadmium [cytoplasm] <-> Cadmium [extracellular] | several | - | - | -
CalciumTRANS: Sodium/Calcium ion channel | Ca2+ [cytoplasm] <-> Ca2+ [extracellular] | several | - | COBRAProtein218 | -
ChlorideTRANS: chloride ion channel | Cl- [cytoplasm] <-> Cl- [extracellular] | several | - | COBRAProtein562 | -
CO2TRANS: CO2 Transport cytoplasm | CO2 [cytoplasm] <-> CO2 [extracellular] | several | - | - | -
CO2TRANScar: CO2 Transport carboxysome | CO2 [unknownCompartment2] -> CO2 [cytoplasm] | several | - | - | -
CobaltTRANS: Cobalt ABC Transporter | H2O [cytoplasm] + ATP [cytoplasm] + Cobalt ion [extracellular] <-> ADP [cytoplasm] + Orthophosphate [cytoplasm] + Cobalt ion [cytoplasm] | several | - | COBRAProtein153 | -
CopperTRANS: Copper ABC Transporter | H2O [cytoplasm] + ATP [cytoplasm] + Copper [extracellular] <-> ADP [cytoplasm] + Orthophosphate [cytoplasm] + Copper [cytoplasm] | several | - | COBRAProtein41 | -
COTRANS: CO Transport | CO [cytoplasm] <-> CO [extracellular] | several | - | - | -
CyanateTRANS: Cyanate ABC Transporter | H2O [cytoplasm] + ATP [cytoplasm] + Cyanate [extracellular] <-> ADP [cytoplasm] + Orthophosphate [cytoplasm] + Cyanate [cytoplasm] | several | - | COBRAProtein147 and COBRAProtein148 and COBRAProtein149 | -
D_GlucoseTRANS: D-Glucose Transporter | D-Glucose [cytoplasm] <-> D-Glucose [extracellular] | several | - | COBRAProtein447 | -
D_Ribulose_1_5_bisphosphateTRANScar: D_Ribulose_1_5_bisphosphate Transport carboxysome | D-Ribulose 1_5-bisphosphate [cytoplasm] -> D-Ribulose 1_5-bisphosphate [unknownCompartment2] | several | - | - | -
OrthophosphateTRANS: fake diffusion | Orthophosphate [cytoplasm] <-> Orthophosphate [extracellular] | several | - | COBRAProtein257 and COBRAProtein258 and COBRAProtein259 and COBRAProtein266 and COBRAProtein269 and COBRAProtein270 and COBRAProtein271 | -
GlycogenTRANS: Used for simulation of dark growth | Glycogen [extracellular] <-> Glycogen [cytoplasm] | several | - | - | -
H2OTRANS: H2O Transport | H2O [cytoplasm] <-> H2O [extracellular] | several | - | - | -
H2OTRANScar: H2O Transport carboxysome | H2O [cytoplasm] <-> H2O [unknownCompartment2] | several | - | - | -
H2STRANS: Hydrogen sulfide Transport | Hydrogen sulfide [cytoplasm] <-> Hydrogen sulfide [extracellular] | several | - | - | -
HCO3TRANScar: Bicarbonate Transport Carboxysome | HCO3- [cytoplasm] <-> HCO3- [unknownCompartment2] | several | - | COBRAProtein84 | -
HCO3TRANScyt: Bicarbonate Transport | HCO3- [cytoplasm] <-> HCO3- [extracellular] | several | - | COBRAProtein84 | -
HTRANS: H Transport | H+ [cytoplasm] <-> H+ [extracellular] | several | - | - | -
HTRANScar: H Transport carboxysome | H+ [cytoplasm] <-> H+ car [unknownCompartment2] | several | - | - | -
IronTRANS: Iron ABC Transporter | H2O [cytoplasm] + ATP [cytoplasm] + Fe2+ [extracellular] <-> ADP [cytoplasm] + Orthophosphate [cytoplasm] + Fe2+ [cytoplasm] | several | - | COBRAProtein187 and COBRAProtein298 and COBRAProtein404 and COBRAProtein299 | -
LightTRANS: Light Transport (no photodamage cost) | photon [extracellular] -> photon [cytoplasm] | several | - | - | -
LightTRANSPhotoDamage: Light Transport (includes photodamage cost) | 0.02 ATP [cytoplasm] + photon [extracellular] -> 0.02 ADP [cytoplasm] + 0.02 Orthophosphate [cytoplasm] + photon [cytoplasm] | several | - | - | - Closed in the default model.
MagnesiumTRANS: Magnesium ion channel | Magnesium cation [cytoplasm] <-> Magnesium cation [extracellular] | several | - | COBRAProtein532 | -
MolybdenumTRANS: Molybdenum diffusion | Molybdenum [cytoplasm] <-> Molybdenum [extracellular] | several | - | - | -
O2TRANS: O2 Transport | Oxygen [cytoplasm] <-> O2 [extracellular] | several | - | - | -
PotassiumTRANS: Potassium ion channel | K+ [cytoplasm] <-> K+ [extracellular] | several | - | COBRAProtein29 and COBRAProtein265 | -
SelenateTRANS: Selenate Transport | Selenate [cytoplasm] <-> Selenate [extracellular] | several | - | - | -
SodiumTRANS: Sodium ion channel | Na+ [cytoplasm] <-> Na+ [extracellular] | several | - | COBRAProtein218 and COBRAProtein184 and COBRAProtein519 and COBRAProtein28 | -
SpermineOUT: Spermine Release | Spermine [cytoplasm] <-> Spermine [extracellular] | several | - | - | -
SulfateTRANS: Sulfate Transport | Sulfate [cytoplasm] <-> Sulfate [extracellular] | several | - | COBRAProtein85 and COBRAProtein253 | -
ThiosulfateTRANS: Thiosulfate Transport | Thiosulfate [extracellular] <-> Thiosulfate [cytoplasm] | several | - | - | -
UreaTRANS: Urea Exchange | Urea [cytoplasm] <-> Urea [extracellular] | several | - | COBRAProtein352 and COBRAProtein353 and COBRAProtein354 and COBRAProtein355 and COBRAProtein356 | -
ZincTRANS: Zinc transporter | Zn2+ [cytoplasm] <-> Zn2+ [extracellular] | several | - | COBRAProtein234 and COBRAProtein235 and COBRAProtein236 and COBRAProtein363 and COBRAProtein364 and COBRAProtein365 | -
AlanineTRANS: L_Alanine Transport | L-Alanine [cytoplasm] <-> L-Alanine [extracellular] | several | - | - | -
ArginineTRANS: L_Arginine Transport | L-Arginine [cytoplasm] <-> L-Arginine [extracellular] | several | - | - | -
AsparagineTRANS: L_Asparagine Transport | L-Asparagine [cytoplasm] <-> L-Asparagine [extracellular] | several | - | - | -
AspartateTRANS: L_Aspartate Transport | L-Aspartate [cytoplasm] <-> L-Aspartate [extracellular] | several | - | - | -
CystineTRANS: L_Cystine Transport | L-Cystine [cytoplasm] <-> L-Cystine [extracellular] | several | - | - | -
GlutamateTRANS: L_Glutamate Transport | L-Glutamate [cytoplasm] <-> L-Glutamate [extracellular] | several | - | COBRAProtein248 | -
GlutamineTRANS: L_Glutamine Transport | L-Glutamine [cytoplasm] <-> L-Glutamine [extracellular] | several | - | - | -
GlycineTRANS: Glycine Transport | Glycine [cytoplasm] <-> Glycine [extracellular] | several | - | - | -
HistidineTRANS: L_Histidine Transport | L-Histidine [cytoplasm] <-> L-Histidine [extracellular] | several | - | - | -
IsoleucineTRANS: L_Isoleucine Transport | L-Isoleucine [cytoplasm] <-> L-Isoleucine [extracellular] | several | - | - | -
LeucineTRANS: L_Leucine Transport | L-Leucine [cytoplasm] <-> L-Leucine [extracellular] | several | - | - | -
LysineTRANS: L_Lysine Transport | L-Lysine [cytoplasm] <-> L-Lysine [extracellular] | several | - | - | -
MethionineTRANS: L_Methionine Transport | L-Methionine [cytoplasm] <-> L-Methionine [extracellular] | several | - | - | -
PhenylalanineTRANS: L_Phenylalanine Transport | L-Phenylalanine [cytoplasm] <-> L-Phenylalanine [extracellular] | several | - | - | -
ProlineTRANS: L_Proline Transport | L-Proline [cytoplasm] <-> L-Proline [extracellular] | several | - | - | -
SerineTRANS: L_Serine Transport | L-Serine [cytoplasm] <-> L-Serine [extracellular] | several | - | - | -
ThreonineTRANS: L_Threonine Transport | L-Threonine [cytoplasm] <-> L-Threonine [extracellular] | several | - | - | -
TryptophanTRANS: L_Tryptophan Transport | L-Tryptophan [cytoplasm] <-> L-Tryptophan [extracellular] | several | - | - | -
TyrosineTRANS: L_Tyrosine Transport | L-Tyrosine [cytoplasm] <-> L-Tyrosine [extracellular] | several | - | - | -
ValineTRANS: L_Valine Transport | L-Valine [cytoplasm] <-> L-Valine [extracellular] | several | - | - | -
PhospholipidTRANS: Phospholipid transport | sn-Glycerol 3-phosphate [extracellular] <-> sn-Glycerol 3-phosphate [cytoplasm] | several | - | COBRAProtein117 and COBRAProtein448 and COBRAProtein118 | -
BiotinTRANS: Biotin transport | Biotin [cytoplasm] <-> Biotin [extracellular] | several | - | COBRAProtein333 and COBRAProtein153 and COBRAProtein38 and COBRAProtein256 | -
LPSTRANS: Lipopolysaccharide transport | Lipid A disaccharide [cytoplasm] <-> Lipid A disaccharide [extracellular] | several | - | COBRAProtein464 and COBRAProtein279 | -
PnTRANS: Phosphonate transport | Phosphonate [cytoplasm] <-> Phosphonate [extracellular] | several | - | COBRAProtein257 and COBRAProtein258 and COBRAProtein259 and COBRAProtein268 | -